iYali_411 (rhto-GEM): Phenylalanine metabolism
Organism: Yarrowia lipolytica
19 reactions and 12 genes.

reaction | equation | compartment | EC | gene rule | PMID
aldehyde dehydrogenase (3-aminopropanal, NAD) | H2O + NAD + 3-aminopropanal => beta-alanine + 2 H+ + NADH | cytoplasm | 1.2.1.3 | YALI0C03025g or YALI0D07942g or YALI0E00264g or YALI0F04444g | 12586697
acetaldehyde dehydrogenase | acetaldehyde + H2O + NAD => acetate + H+ + NADH | cytoplasm | 1.2.1.3 | YALI0C03025g or YALI0D07942g or YALI0E00264g or YALI0F04444g | -
2-aminoadipate transaminase | 2-oxoadipic acid + L-glutamate <=> 2-oxoglutarate + L-2-aminoadipate | cytoplasm | 2.6.1.39, 2.6.1.57, 2.6.1.7 | YALI0E08360g or YALI0E20977g or YALI0E28787g | 10714900, 19342587
aspartate transaminase | 2-oxoglutarate + L-aspartate <=> L-glutamate + oxaloacetate | cytoplasm | 2.6.1.1 | YALI0B02178g or YALI0F29337g | 1859361
histidinol-phosphate transaminase | 3-(imidazol-4-yl)-2-oxopropyl dihydrogen phosphate + L-glutamate => 2-oxoglutarate + L-histidinol phosphate | cytoplasm | 2.6.1.9 | YALI0E01254g | -
L-erythro-4-hydroxyglutamate:2-oxoglutarate aminotransferase | 2-oxoglutarate + erythro-4-hydroxy-L-glutamic acid => L-glutamate + 4-hydroxy-2-oxoglutarate | cytoplasm | 2.6.1.1 | YALI0B02178g or YALI0F29337g | -
phenylalanine transaminase | 2-oxoglutarate + L-phenylalanine <=> keto-phenylpyruvate + L-glutamate | cytoplasm | 2.6.1.39, 2.6.1.57 | YALI0E20977g | 9491082, 9491083
phenylpyruvate decarboxylase | H+ + keto-phenylpyruvate => CO2 + phenylacetaldehyde | cytoplasm | 4.1.1.43 | YALI0D06930g | 12902239
aldehyde dehydrogenase (phenylacetaldehyde, NAD) | H2O + NAD + phenylacetaldehyde => 2 H+ + NADH + phenylacetic acid | cytoplasm | 1.2.1.3 | YALI0C03025g or YALI0D07942g or YALI0E00264g or YALI0F04444g | 8801420
phenylalanine transaminase | L-phenylalanine + pyruvate <=> keto-phenylpyruvate + L-alanine | cytoplasm | 2.6.1.57, 2.6.1.7 | YALI0C05258g | 9491082, 9491083
tryptophan transaminase | keto-phenylpyruvate + L-tryptophan => indole-3-pyruvate + L-phenylalanine | cytoplasm | 2.6.1.57, 2.6.1.7 | YALI0C05258g | 9491082, 9491083
tyrosine transaminase | 3-(4-hydroxyphenyl)pyruvate + L-alanine <=> L-tyrosine + pyruvate | cytoplasm | 2.6.1.57, 2.6.1.7 | YALI0C05258g | 9491082, 9491083
tyrosine transaminase | 3-(4-hydroxyphenyl)pyruvate + L-glutamate <=> 2-oxoglutarate + L-tyrosine | cytoplasm | 2.6.1.39, 2.6.1.57 | YALI0E20977g | 9491082, 9491083
tryptophan transaminase | 2-oxoglutarate + L-tryptophan => indole-3-pyruvate + L-glutamate | cytoplasm | 2.6.1.39, 2.6.1.57 | YALI0E20977g | 9491082, 9491083
aspartate transaminase | L-glutamate + oxaloacetate => 2-oxoglutarate + L-aspartate | mitochondrion | 2.6.1.1 | YALI0B02178g or YALI0F29337g | 1482685
L-erythro-4-hydroxyglutamate:2-oxoglutarate aminotransferase | 2-oxoglutarate + erythro-4-hydroxy-L-glutamic acid => L-glutamate + 4-hydroxy-2-oxoglutarate | mitochondrion | 2.6.1.1 | YALI0B02178g or YALI0F29337g | -
aspartate transaminase | 2-oxoglutarate + L-aspartate <=> L-glutamate + oxaloacetate | peroxisome | 2.6.1.1 | YALI0B02178g or YALI0F29337g | 9288922
tyrosine transaminase | 3-(4-hydroxyphenyl)pyruvate + L-glutamate => 2-oxoglutarate + L-tyrosine | peroxisome | 2.6.1.1 | YALI0B02178g or YALI0F29337g | -
L-erythro-4-hydroxyglutamate:2-oxoglutarate aminotransferase | 2-oxoglutarate + erythro-4-hydroxy-L-glutamic acid => 4-hydroxy-2-oxoglutarate + L-glutamate | peroxisome | 2.6.1.1 | YALI0B02178g or YALI0F29337g | -

Genes: YALI0E08360g, YALI0E20977g, YALI0E28787g, YALI0C03025g, YALI0D07942g, YALI0E00264g, YALI0F04444g, YALI0B02178g, YALI0F29337g, YALI0E01254g, YALI0D06930g, YALI0C05258g